AGORA2 Blautia torques ERR2221189: Phenylalanine metabolism
Organism: Blautia torques ERR2221189
10 reactions and 12 genes.

reaction | equation | compartment | EC | gene rule | PMID
DDPA: 3-deoxy-D-arabino-heptulosonate 7-phosphate synthetase | D-Erythrose 4-phosphate + Water + Phosphoenolpyruvate => 2-Dehydro-3-deoxy-D-arabino-heptonate 7-phosphate + hydrogenphosphate | cytosol | 4.1.2.15 | unknown gene and ERR2221189.contigs.RAST.CDS.810 and ERR2221189.contigs.RAST.CDS.1020 | -
DHQS: 3-dehydroquinate synthase | 2-Dehydro-3-deoxy-D-arabino-heptonate 7-phosphate => 3-Dehydroquinate + hydrogenphosphate | cytosol | 4.2.3.4 | ERR2221189.contigs.RAST.CDS.1019 | -
DHQTi: 3-dehydroquinate dehydratase, irreversible | 3-Dehydroquinate => 3-Dehydroshikimate + Water | cytosol | 4.2.1.10 | ERR2221189.contigs.RAST.CDS.1629 | -
SHK3Dr: shikimate dehydrogenase | 3-Dehydroshikimate + proton + Nicotinamide adenine dinucleotide phosphate - reduced <=> Nicotinamide adenine dinucleotide phosphate + Shikimate | cytosol | 1.1.1.25 | ERR2221189.contigs.RAST.CDS.880 | -
SHKK: shikimate kinase | ATP + Shikimate => ADP + proton + Shikimate 5-phosphate | cytosol | 2.7.1.71 | ERR2221189.contigs.RAST.CDS.152 or ERR2221189.contigs.RAST.CDS.1933 | -
PSCVT: 3-phosphoshikimate 1-carboxyvinyltransferase | Phosphoenolpyruvate + Shikimate 5-phosphate <=> 5-O-(1-Carboxyvinyl)-3-phosphoshikimate + hydrogenphosphate | cytosol | 2.5.1.19 | ERR2221189.contigs.RAST.CDS.517 | -
CHORS: chorismate synthase | 5-O-(1-Carboxyvinyl)-3-phosphoshikimate => chorismate + hydrogenphosphate | cytosol | 4.2.3.5 | ERR2221189.contigs.RAST.CDS.773 | -
LARGNAT: L-arogenate:2-oxoglutarate aminotransferase | L-Arogenate + Oxaloacetate <=> L-aspartate + Prephenate | cytosol | 2.6.1.57 | ERR2221189.contigs.RAST.CDS.2529 | -
PPNDH: prephenate dehydratase | proton + Prephenate => Carbon dioxide + Water + keto-phenylpyruvate | cytosol | 4.2.1.51 | ERR2221189.contigs.RAST.CDS.814 | -
PHETA1: Phenylalanine Transaminase | 2-Oxoglutarate + L-phenylalanine <=> L-glutamate + keto-phenylpyruvate | cytosol | 2.6.1.1, 2.6.1.42, 2.6.1.5, 2.6.1.57, 2.6.1.58, 2.6.1.9 | ERR2221189.contigs.RAST.CDS.2529 or (ERR2221189.contigs.RAST.CDS.2530 and unknown gene) | -

Genes: ERR2221189.contigs.RAST.CDS.773, ERR2221189.contigs.RAST.CDS.810, ERR2221189.contigs.RAST.CDS.1020, ERR2221189.contigs.RAST.CDS.1019, ERR2221189.contigs.RAST.CDS.1629, ERR2221189.contigs.RAST.CDS.2529, ERR2221189.contigs.RAST.CDS.2530, ERR2221189.contigs.RAST.CDS.814, ERR2221189.contigs.RAST.CDS.517, ERR2221189.contigs.RAST.CDS.880, ERR2221189.contigs.RAST.CDS.152, ERR2221189.contigs.RAST.CDS.1933